One subsystem of Path2Models BMID000000142588, a genome-scale metabolic model of Terriglobus roseus (strain DSM 18391 / NRRL B-41598 / KBS 63): 2 reactions and 5 genes.
The model assigns no subsystems; reactions are grouped by the KEGG pathway of their KEGG reaction, so a group may be only a fragment of its pathway. Arrows are two-way because the pipeline did not curate directions.

- 2-oxoglutarate + L-tyrosine zwitterion <=> 3-(4-hydroxyphenyl)pyruvate + L-glutamate in the intracellular. L-tyrosine:2-oxoglutarate aminotransferase (EC 2.6.1.1, 2.6.1.5, 2.6.1.57, 2.6.1.9), encoded by Terro_3792 or Terro_2077 or Terro_2443 or Terro_3622.
- prephenate + NAD(+) <=> NADH(2-) + CO(2) + 3-(4-hydroxyphenyl)pyruvate in the intracellular. Prephenate:NAD+ oxidoreductase(decarboxylating) (EC 1.3.1.12, 1.3.1.43, 1.3.1.52), encoded by Terro_0647.

Genes: Terro_3792, Terro_2077, Terro_2443, Terro_3622, Terro_0647

Subsystem: Novobiocin biosynthesis